Fatty acid metabolism - Micropruina glycogenica
KEGG pathway mgg01212
Organism: Micropruina glycogenica (Prokaryotes > Bacteria > Actinomycetota > Micropruina)
The steps and any description are KEGG's general ones. This genome's genes are matched to them by orthology.
Class: Pathway map

Fatty acid biosynthesis, initiation (module M00082, partly present)
Step 1: Acetyl-CoA => Malonyl-CoA. ATP + Acetyl-CoA + HCO3- <=> ADP + Orthophosphate + Malonyl-CoA (R00742, EC 6.4.1.2). Catalysed by acetyl-CoA/propionyl-CoA/long-chain acyl-CoA carboxylase, biotin carboxylase, biotin carboxyl carrier protein: bccA (MPLG2_2219).
Step 2: Malonyl-CoA => Malonyl-[acyl-carrier protein]. Malonyl-CoA + Acyl-carrier protein <=> CoA + Malonyl-[acyl-carrier protein] (R01626, EC 2.3.1.39). Catalysed by [acyl-carrier-protein] S-malonyltransferase: fabD (MPLG2_1292).
Step 3: From the substrate of step 1: Acetyl-CoA => Acetyl-[acyl-carrier protein]. Reaction R01624. No gene is listed for this step.
Step 4: Acetyl-[acyl-carrier protein] + Malonyl-[acyl-carrier protein] => Acetoacetyl-[acp]. Acetyl-[acyl-carrier protein] + Malonyl-[acyl-carrier protein] <=> Acetoacetyl-[acp] + CO2 + Acyl-carrier protein (R04355, EC 2.3.1.179). Catalysed by 3-oxoacyl-[acyl-carrier-protein] synthase II: fabF (MPLG2_1295).
Alternative to steps 3-4: Acetyl-CoA + Malonyl-[acyl-carrier protein] => Acetoacetyl-[acp]. Acetyl-CoA + Malonyl-[acyl-carrier protein] <=> Acetoacetyl-[acp] + CoA + CO2 (R10707, EC 2.3.1.180). Catalysed by 3-oxoacyl-[acyl-carrier-protein] synthase III: fabH (MPLG2_1293), MPLG2_2569.

Further reactions
Acetoacetyl-[acp] => (3R)-3-Hydroxybutanoyl-[acyl-carrier protein]. (3R)-3-Hydroxybutanoyl-[acyl-carrier protein] + NADP+ <=> Acetoacetyl-[acp] + NADPH + H+ (R04533, EC 1.1.1.100). Catalysed by 3-oxoacyl-[acyl-carrier protein] reductase: MPLG2_2014, MPLG2_3186, MPLG2_3862.
Butyryl-[acp] + Malonyl-[acyl-carrier protein] => 3-Oxohexanoyl-[acp]. Butyryl-[acp] + Malonyl-[acyl-carrier protein] <=> 3-Oxohexanoyl-[acp] + CO2 + Acyl-carrier protein (R04952, EC 2.3.1.179). Catalysed by 3-oxoacyl-[acyl-carrier-protein] synthase II: fabF.
3-Oxohexanoyl-[acp] => (3R)-3-Hydroxyhexanoyl-[acyl-carrier protein]. (3R)-3-Hydroxyhexanoyl-[acyl-carrier protein] + NADP+ <=> 3-Oxohexanoyl-[acp] + NADPH + H+ (R04953, EC 1.1.1.100). Catalysed by 3-oxoacyl-[acyl-carrier protein] reductase: MPLG2_2014, MPLG2_3186, MPLG2_3862.
Hexanoyl-[acp] + Malonyl-[acyl-carrier protein] => 3-Oxooctanoyl-[acp]. Hexanoyl-[acp] + Malonyl-[acyl-carrier protein] <=> 3-Oxooctanoyl-[acp] + CO2 + Acyl-carrier protein (R04957, EC 2.3.1.179). Catalysed by 3-oxoacyl-[acyl-carrier-protein] synthase II: fabF.
3-Oxooctanoyl-[acp] => (3R)-3-Hydroxyoctanoyl-[acyl-carrier protein]. (3R)-3-Hydroxyoctanoyl-[acyl-carrier protein] + NADP+ <=> 3-Oxooctanoyl-[acp] + NADPH + H+ (R04536, EC 1.1.1.100). Catalysed by 3-oxoacyl-[acyl-carrier protein] reductase: MPLG2_2014, MPLG2_3186, MPLG2_3862.
Octanoyl-[acp] + Malonyl-[acyl-carrier protein] => 3-Oxodecanoyl-[acp]. Octanoyl-[acp] + Malonyl-[acyl-carrier protein] <=> 3-Oxodecanoyl-[acp] + CO2 + Acyl-carrier protein (R04960, EC 2.3.1.179). Catalysed by 3-oxoacyl-[acyl-carrier-protein] synthase II: fabF.
3-Oxodecanoyl-[acp] => (3R)-3-Hydroxydecanoyl-[acyl-carrier protein]. (3R)-3-Hydroxydecanoyl-[acyl-carrier protein] + NADP+ <=> 3-Oxodecanoyl-[acp] + NADPH (R04534, EC 1.1.1.100). Catalysed by 3-oxoacyl-[acyl-carrier protein] reductase: MPLG2_2014, MPLG2_3186, MPLG2_3862.
Decanoyl-[acp] + Malonyl-[acyl-carrier protein] => 3-Oxododecanoyl-[acp]. Decanoyl-[acp] + Malonyl-[acyl-carrier protein] <=> 3-Oxododecanoyl-[acp] + CO2 + Acyl-carrier protein (R04963, EC 2.3.1.179). Catalysed by 3-oxoacyl-[acyl-carrier-protein] synthase II: fabF.
3-Oxododecanoyl-[acp] => (3R)-3-Hydroxydodecanoyl-[acyl-carrier protein]. (3R)-3-Hydroxydodecanoyl-[acyl-carrier protein] + NADP+ <=> 3-Oxododecanoyl-[acp] + NADPH + H+ (R04964, EC 1.1.1.100). Catalysed by 3-oxoacyl-[acyl-carrier protein] reductase: MPLG2_2014, MPLG2_3186, MPLG2_3862.
Dodecanoyl-[acyl-carrier protein] + Malonyl-[acyl-carrier protein] => 3-Oxotetradecanoyl-[acp]. Dodecanoyl-[acyl-carrier protein] + Malonyl-[acyl-carrier protein] <=> 3-Oxotetradecanoyl-[acp] + CO2 + Acyl-carrier protein (R04726, EC 2.3.1.179). Catalysed by 3-oxoacyl-[acyl-carrier-protein] synthase II: fabF.
3-Oxotetradecanoyl-[acp] => (3R)-3-Hydroxytetradecanoyl-[acyl-carrier protein]. (3R)-3-Hydroxytetradecanoyl-[acyl-carrier protein] + NADP+ <=> 3-Oxotetradecanoyl-[acp] + NADPH + H+ (R04566, EC 1.1.1.100). Catalysed by 3-oxoacyl-[acyl-carrier protein] reductase: MPLG2_2014, MPLG2_3186, MPLG2_3862.
Tetradecanoyl-[acp] + Malonyl-[acyl-carrier protein] => 3-Oxohexadecanoyl-[acp]. Tetradecanoyl-[acp] + Malonyl-[acyl-carrier protein] <=> 3-Oxohexadecanoyl-[acp] + CO2 + Acyl-carrier protein (R04968, EC 2.3.1.179). Catalysed by 3-oxoacyl-[acyl-carrier-protein] synthase II: fabF.
3-Oxohexadecanoyl-[acp] => (3R)-3-Hydroxypalmitoyl-[acyl-carrier protein]. (3R)-3-Hydroxypalmitoyl-[acyl-carrier protein] + NADP+ <=> 3-Oxohexadecanoyl-[acp] + NADPH + H+ (R04543, EC 1.1.1.100). Catalysed by 3-oxoacyl-[acyl-carrier protein] reductase: MPLG2_2014, MPLG2_3186, MPLG2_3862.
Palmitoyl-CoA => trans-Hexadec-2-enoyl-CoA. Palmitoyl-CoA + FAD <=> trans-Hexadec-2-enoyl-CoA + FADH2 (R01279, EC 1.3.3.6). Catalysed by acyl-CoA oxidase: MPLG2_3865.
(S)-3-Hydroxyhexadecanoyl-CoA <=> 3-Oxopalmitoyl-CoA. (S)-3-Hydroxyhexadecanoyl-CoA + NAD+ <=> 3-Oxopalmitoyl-CoA + NADH + H+ (R04737, EC 1.1.1.35). Catalysed by 3-hydroxyacyl-CoA dehydrogenase: phbB (MPLG2_3009).
Tetradecanoyl-CoA => trans-Tetradec-2-enoyl-CoA. Tetradecanoyl-CoA + FAD <=> trans-Tetradec-2-enoyl-CoA + FADH2 (R03990, EC 1.3.3.6). Catalysed by acyl-CoA oxidase: MPLG2_3865.
(S)-3-Hydroxytetradecanoyl-CoA <=> 3-Oxotetradecanoyl-CoA. (S)-3-Hydroxytetradecanoyl-CoA + NAD+ <=> 3-Oxotetradecanoyl-CoA + NADH (R04739, EC 1.1.1.35). Catalysed by 3-hydroxyacyl-CoA dehydrogenase: phbB.
Lauroyl-CoA => 2-trans-Dodecenoyl-CoA. Lauroyl-CoA + FAD <=> 2-trans-Dodecenoyl-CoA + FADH2 (R03857, EC 1.3.3.6). Catalysed by acyl-CoA oxidase: MPLG2_3865.
(S)-3-Hydroxydodecanoyl-CoA <=> 3-Oxododecanoyl-CoA. (S)-3-Hydroxydodecanoyl-CoA + NAD+ <=> 3-Oxododecanoyl-CoA + NADH + H+ (R04741, EC 1.1.1.35). Catalysed by 3-hydroxyacyl-CoA dehydrogenase: phbB.
Decanoyl-CoA => trans-Dec-2-enoyl-CoA. Decanoyl-CoA + FAD <=> trans-Dec-2-enoyl-CoA + FADH2 (R04754, EC 1.3.3.6). Catalysed by acyl-CoA oxidase: MPLG2_3865.
(S)-Hydroxydecanoyl-CoA <=> 3-Oxodecanoyl-CoA. (S)-Hydroxydecanoyl-CoA + NAD+ <=> 3-Oxodecanoyl-CoA + NADH + H+ (R04743, EC 1.1.1.35). Catalysed by 3-hydroxyacyl-CoA dehydrogenase: phbB.
Octanoyl-CoA => trans-Oct-2-enoyl-CoA. Octanoyl-CoA + FAD <=> trans-Oct-2-enoyl-CoA + FADH2 (R03777, EC 1.3.3.6). Catalysed by acyl-CoA oxidase: MPLG2_3865.
(S)-3-Hydroxyoctanoyl-CoA <=> 3-Oxooctanoyl-CoA. (S)-3-Hydroxyoctanoyl-CoA + NAD+ <=> 3-Oxooctanoyl-CoA + NADH + H+ (R04745, EC 1.1.1.35). Catalysed by 3-hydroxyacyl-CoA dehydrogenase: phbB.
Hexanoyl-CoA => trans-Hex-2-enoyl-CoA. Hexanoyl-CoA + FAD <=> trans-Hex-2-enoyl-CoA + FADH2 (R04751, EC 1.3.3.6). Catalysed by acyl-CoA oxidase: MPLG2_3865.
(S)-Hydroxyhexanoyl-CoA <=> 3-Oxohexanoyl-CoA. (S)-Hydroxyhexanoyl-CoA + NAD+ <=> 3-Oxohexanoyl-CoA + NADH + H+ (R04748, EC 1.1.1.35). Catalysed by 3-hydroxyacyl-CoA dehydrogenase: phbB.
3-Oxohexanoyl-CoA <=> Butanoyl-CoA + Acetyl-CoA. Acetyl-CoA + Butanoyl-CoA <=> CoA + 3-Oxohexanoyl-CoA (R01177, EC 2.3.1.9). Catalysed by acetyl-CoA C-acetyltransferase: fadI (MPLG2_3863).
Butanoyl-CoA <=> Crotonoyl-CoA. Butanoyl-CoA + FAD <=> FADH2 + Crotonoyl-CoA (R01175, EC 1.3.3.6). Catalysed by acyl-CoA oxidase: MPLG2_3865.
(S)-3-Hydroxybutanoyl-CoA <=> Acetoacetyl-CoA. (S)-3-Hydroxybutanoyl-CoA + NAD+ <=> Acetoacetyl-CoA + NADH + H+ (R01975, EC 1.1.1.35). Catalysed by 3-hydroxyacyl-CoA dehydrogenase: phbB.
Acetoacetyl-CoA <=> Acetyl-CoA. 2 Acetyl-CoA <=> CoA + Acetoacetyl-CoA (R00238, EC 2.3.1.9). Catalysed by acetyl-CoA C-acetyltransferase: fadI.
(6Z,9Z,12Z,15Z,18Z,21Z)-Tetracosahexaenoyl-CoA => (2E,6Z,9Z,12Z,15Z,18Z,21Z)-Tetracosaheptaenoyl-CoA. (6Z,9Z,12Z,15Z,18Z,21Z)-Tetracosahexaenoyl-CoA + Oxygen <=> (2E,6Z,9Z,12Z,15Z,18Z,21Z)-Tetracosaheptaenoyl-CoA + Hydrogen peroxide (R07934, EC 1.3.3.6). Catalysed by acyl-CoA oxidase: MPLG2_3865.
(6Z,9Z,12Z,15Z,18Z)-Tetracosapentaenoyl-CoA => (2E,6Z,9Z,12Z,15Z,18Z)-Tetracosahexaenoyl-CoA. (6Z,9Z,12Z,15Z,18Z)-Tetracosapentaenoyl-CoA + Oxygen <=> (2E,6Z,9Z,12Z,15Z,18Z)-Tetracosahexaenoyl-CoA + Hydrogen peroxide (R07950, EC 1.3.3.6). Catalysed by acyl-CoA oxidase: MPLG2_3865.
Hexadecanoic acid => Palmitoyl-CoA. ATP + Hexadecanoic acid + CoA <=> AMP + Palmitoyl-CoA + Diphosphate (R01280, EC 6.2.1.3). Catalysed by long-chain-fatty-acid---CoA ligase: MPLG2_0518, MPLG2_1095.
Hexadecanoyl-[acp] => 3-Oxostearoyl-[acp]. Hexadecanoyl-[acp] + Malonyl-[acyl-carrier protein] <=> 3-Oxostearoyl-[acp] + Acyl-carrier protein + CO2 (R07762, EC 2.3.1.179). Catalysed by 3-oxoacyl-[acyl-carrier-protein] synthase II: fabF.
3-Oxostearoyl-[acp] => (3R)-3-Hydroxyoctadecanoyl-[acyl-carrier protein]. 3-Oxostearoyl-[acp] + NADPH + H+ <=> (3R)-3-Hydroxyoctadecanoyl-[acyl-carrier protein] + NADP+ (R07763, EC 1.1.1.100). Catalysed by 3-oxoacyl-[acyl-carrier protein] reductase: MPLG2_2014, MPLG2_3186, MPLG2_3862.

Modules complete in this genome
beta-Oxidation, acyl-CoA synthesis (M00086)
